Cardiolipin Biosynthesis CL(i-15:0/i-15:0/i-15:0/24:0) (PW451591)

Organism: Homo sapiens
Category: Metabolic

Description:
Cardiolipin (CL) is an important component of the inner mitochondrial membrane where it constitutes about 20% of the total lipid composition. It is essential for the optimal function of numerous enzymes that are involved in mitochondrial energy metabolism (Wikipedia). Cardiolipin biosynthesis occurs mainly in the mitochondria, but there also exists an alternative synthesis route for CDP-diacylglycerol that takes place in the endoplasmic reticulum. This second route may supplement this pathway. All membrane-localized enzymes are coloured dark green in the image. First, dihydroxyacetone phosphate (or glycerone phosphate) from glycolysis is used by the cytosolic enzyme glycerol-3-phosphate dehydrogenase [NAD(+)] to synthesize sn-glycerol 3-phosphate. Second, the mitochondrial outer membrane enzyme glycerol-3-phosphate acyltransferase esterifies an acyl-group to the sn-1 position of sn-glycerol 3-phosphate to form 1-acyl-sn-glycerol 3-phosphate (lysophosphatidic acid or LPA). Third, the enzyme 1-acyl-sn-glycerol-3-phosphate acyltransferase converts LPA into phosphatidic acid (PA or 1,2-diacyl-sn-glycerol 3-phosphate) by esterifying an acyl-group to the sn-2 position of the glycerol backbone. PA is then transferred to the inner mitochondrial membrane to continue cardiolipin synthesis. Fourth, magnesium-dependent phosphatidate cytidylyltransferase catalyzes the conversion of PA into CDP-diacylglycerol. Fifth, CDP-diacylglycerol--glycerol-3-phosphate 3-phosphatidyltransferase synthesizes phosphatidylglycerophosphate (PGP). Sixth, phosphatidylglycerophosphatase and protein-tyrosine phosphatase dephosphorylates PGP to form phosphatidylglycerol (PG). Last, cardiolipin synthase catalyzes the synthesis of cardiolipin by transferring a phosphatidyl group from a second CDP-diacylglycerol to PG. It requires a divalent metal cation cofactor.

Proteins:
Glycerol-3-phosphate dehydrogenase [NAD(+)], cytoplasmic (GPD1, P21695); 1-Acyl-sn-glycerol-3-phosphate acyltransferase epsilon (AGPAT5, Q9NUQ2); Phosphatidate cytidylyltransferase 2 (CDS2, O95674); CDP-diacylglycerol--glycerol-3-phosphate 3-phosphatidyltransferase, mitochondrial (PGS1, Q32NB8); Phosphatidylglycerophosphatase and protein-tyrosine phosphatase 1 (PTPMT1, Q8WUK0); Cardiolipin synthase (CRLS1, Q9UJA2); Glycerol-3-phosphate acyltransferase

Genes in the diagram:
GPAM

Metabolites:
CDP-DG(i-15:0/i-15:0); Coenzyme A; Cytidine monophosphate; Cytidine triphosphate; Dihydroxyacetone phosphate; Glycerol 3-phosphate; Hydrogen Ion; Isopentadecanoyl-CoA; LysoPA(i-15:0/0:0); NAD; NADH; PA(i-15:0/i-15:0); PG(16:0/16:0); Phosphate; Pyrophosphate; Water

Reactions among these elements:
1. Dihydroxyacetone phosphate + NADH => Glycerol 3-phosphate + NAD; enzyme: Glycerol-3-phosphate dehydrogenase [NAD(+)], cytoplasmic (GPD1)
2. Isopentadecanoyl-CoA + Glycerol 3-phosphate => Coenzyme A + LysoPA(i-15:0/0:0); enzyme: Glycerol-3-phosphate acyltransferase

References:
PMID 16678169, PMID 21173190, PMID 22409430, PMID 16460752